Cardiolipin Biosynthesis CL(18:4(6Z,9Z,12Z,15Z)/16:0/22:6(4Z,7Z,10Z,13Z,16Z,19Z)/20:3(11Z,14Z,17Z)) (SMP0659768)

Organism: Rattus norvegicus
Category: Metabolite Pathway / Metabolic

Description
Cardiolipin (CL) is an important component of the inner mitochondrial membrane where it constitutes about 20% of the total lipid composition. It is essential for the optimal function of numerous enzymes that are involved in mitochondrial energy metabolism (Wikipedia). Cardiolipin biosynthesis occurs mainly in the mitochondria, but there also exists an alternative synthesis route for CDP-diacylglycerol that takes place in the endoplasmic reticulum. This second route may supplement this pathway. All membrane-localized enzymes are coloured dark green in the image. First, dihydroxyacetone phosphate (or glycerone phosphate) from glycolysis is used by the cytosolic enzyme glycerol-3-phosphate dehydrogenase [NAD(+)] to synthesize sn-glycerol 3-phosphate. Second, the mitochondrial outer membrane enzyme glycerol-3-phosphate acyltransferase esterifies an acyl-group to the sn-1 position of sn-glycerol 3-phosphate to form 1-acyl-sn-glycerol 3-phosphate (lysophosphatidic acid or LPA). Third, the enzyme 1-acyl-sn-glycerol-3-phosphate acyltransferase converts LPA into phosphatidic acid (PA or 1,2-diacyl-sn-glycerol 3-phosphate) by esterifying an acyl-group to the sn-2 position of the glycerol backbone. PA is then transferred to the inner mitochondrial membrane to continue cardiolipin synthesis. Fourth, magnesium-dependent phosphatidate cytidylyltransferase catalyzes the conversion of PA into CDP-diacylglycerol. Fifth, CDP-diacylglycerol--glycerol-3-phosphate 3-phosphatidyltransferase synthesizes phosphatidylglycerophosphate (PGP). Sixth, phosphatidylglycerophosphatase and protein-tyrosine phosphatase dephosphorylates PGP to form phosphatidylglycerol (PG). Last, cardiolipin synthase catalyzes the synthesis of cardiolipin by transferring a phosphatidyl group from a second CDP-diacylglycerol to PG. It requires a divalent metal cation cofactor.

References
PMID 15057822, PMID 22673903, PMID 15489334, PMID 15632090